biotin-carboxyl carrier protein assembly in an organism or community that the file does not name
Subsystem of L_lactis_310 (DriesClose/Validation-PaRMMoSaHN), a genome-scale metabolic model of an organism or community that the file does not name. It holds 3 reactions and 4 genes.

1. Acetyl-CoA carbon-dioxide ligase (rxn05321_c0), EC 2.1.3.15
   Acetyl-CoA + carboxybiotin → Malonyl-CoA + BIOT  (cytosol)
   Genes: MAHDIM_04645 and MAHDIM_04650

2. biotin-carboxyl-carrier-protein:carbon-dioxide ligase (ADP-forming) (rxn06672_c0), EC 6.3.4.14
   ATP + H2CO3 + Holo-[carboxylase] → Phosphate + H+ + ADP + Carboxybiotin-carboxyl-carrier protein  (cytosol)
   Genes: MAHDIM_03765 or MAHDIM_04640
   KEGG R04385; MetaNetX MNXR96330

3. Acetyl-CoA:carbon-dioxide ligase (ADP-forming) (rxn06673_c0), EC 2.1.3.15
   Acetyl-CoA + Carboxybiotin-carboxyl-carrier protein → Malonyl-CoA + Holo-[carboxylase]  (cytosol)
   Genes: MAHDIM_04645 and MAHDIM_04650
   KEGG R04386; MetaNetX MNXR95220